NAD metabolism in Blautia luti DSM 14534
Subsystem of AGORA2 Blautia luti DSM 14534, a genome-scale metabolic model of Blautia luti DSM 14534, version 2.01. It holds 14 reactions and 10 genes.

1. L-aspartate oxidase, EC 1.4.3.16
   L-aspartate + Water + O2 → Hydrogen peroxide + Ammonium + Oxaloacetate  (cytosol)
   Genes: Blautia_luti_DSM_14534.RAST.CDS.2904
   MetaNetX MNXR81763

2. L-aspartate oxidase, EC 1.4.3.16
   L-aspartate + Fumarate → proton + Iminoaspartate + Succinate  (cytosol)

3. L-aspartate oxidase, EC 1.4.3.16
   L-aspartate + O2 → Hydrogen peroxide + proton + Iminoaspartate  (cytosol)
   Genes: Blautia_luti_DSM_14534.RAST.CDS.2904
   MetaNetX MNXR81767

4. NAD Kinase, EC 2.7.1.23
   ATP + Nicotinamide adenine dinucleotide → ADP + proton + Nicotinamide adenine dinucleotide phosphate  (cytosol)
   Genes: Blautia_luti_DSM_14534.RAST.CDS.2786
   Rhea 18632; KEGG R00104; MetaNetX MNXR101882

5. NAD kinase (dTTP), EC 2.7.1.23
   dTTP + Nicotinamide adenine dinucleotide → dTDP + proton + Nicotinamide adenine dinucleotide phosphate  (cytosol)
   Genes: Blautia_luti_DSM_14534.RAST.CDS.2786
   MetaNetX MNXR94325

6. Purine-Nucleoside Phosphorylase, EC 2.4.2.-, 2.4.2.1
   hydrogenphosphate + N-Ribosylnicotinamide ⇌ proton + Nicotinamide + alpha-D-Ribose 1-phosphate  (cytosol)
   Genes: Blautia_luti_DSM_14534.RAST.CDS.3011 or Blautia_luti_DSM_14534.RAST.CDS.3210
   KEGG R02294; MetaNetX MNXR103048

7. nicotinamidase, EC 3.5.1.19
   Water + Nicotinamide → Nicotinate + Ammonium  (cytosol)
   Genes: Blautia_luti_DSM_14534.RAST.CDS.2859
   MetaNetX MNXR83458

8. NAPRTase, EC 2.4.2.11
   proton + Nicotinate + 5-Phospho-alpha-D-ribose 1-diphosphate → Nicotinate D-ribonucleotide + Diphosphate  (cytosol)
   Genes: Blautia_luti_DSM_14534.RAST.CDS.1591
   MetaNetX MNXR101910

9. Nicotinate-Nucleotide Adenylyltransferase, EC 2.7.7.1, 2.7.7.18
   ATP + proton + Nicotinate D-ribonucleotide → Deamino-NAD+ + Diphosphate  (cytosol)
   Genes: Blautia_luti_DSM_14534.RAST.CDS.10
   Rhea 22863; KEGG R03005; MetaNetX MNXR101978

10. NAD synthase (nh3), EC 6.3.1.5, 6.3.5.1
   ATP + Deamino-NAD+ + Ammonium → AMP + proton + Nicotinamide adenine dinucleotide + Diphosphate  (cytosol)
   Genes: Blautia_luti_DSM_14534.RAST.CDS.428
   Rhea 21191; KEGG R00189; MetaNetX MNXR101897

11. NAD Synthase (Glutamine-Hydrolysing), EC 6.3.5.1
   ATP + Deamino-NAD+ + L-glutamine + Water → AMP + L-glutamate + proton + Nicotinamide adenine dinucleotide + Diphosphate  (cytosol)
   Genes: Blautia_luti_DSM_14534.RAST.CDS.428
   Rhea 24387; KEGG R00257; MetaNetX MNXR97678

12. Nicotinate-nucleotide dimethylbenzimidazole phosphoribosyltransferase, EC 2.4.2.21
   5,6-Dimethylbenzimidazole + Nicotinate D-ribonucleotide → N1-(5-Phospho-alpha-D-ribosyl)-5,6-dimethylbenzimidazole + proton + Nicotinate  (cytosol)
   Genes: Blautia_luti_DSM_14534.RAST.CDS.1942
   MetaNetX MNXR3837

13. nucleotide phosphatase, EC 2.4.2.1
   proton + Nicotinate + alpha-D-Ribose 1-phosphate ⇌ Nicotinate D-ribonucleoside + hydrogenphosphate  (cytosol)
   Genes: Blautia_luti_DSM_14534.RAST.CDS.3011 or Blautia_luti_DSM_14534.RAST.CDS.3210
   MetaNetX MNXR3856

14. Nicotinate D-Ribonucleotide Phosphohydrolase, EC 3.1.3.-, 3.1.3.5
   Water + Nicotinate D-ribonucleotide → Nicotinate D-ribonucleoside + hydrogenphosphate  (cytosol)
   Genes: Blautia_luti_DSM_14534.RAST.CDS.2675
   Rhea 30938; KEGG R03346; MetaNetX MNXR102027